Terpenoid backbone biosynthesis in Gardnerella vaginalis
Subsystem of 2702.517 (emmamglass/bacterialvaginosis_interactions), a genome-scale metabolic model of Gardnerella vaginalis. It holds 9 reactions and 6 genes.
The model file names no subsystems; reactions are grouped by the subsystem or pathway that their identifiers have in BiGG, VMH, KEGG or MetaCyc, so a group may be only a fragment of its pathway.
The model names genes by KEGG entries, such as gva:HMPREF0424_0360. These are probably homologs, not this organism's own genes.

1. Hydroxymethylglutaryl-Coa Reductase (rxn37685_c), EC 1.1.1.88
   Mevalonic acid + 2 NAD + CoA <=> 2 NADH + HMG-CoA + 2 H+  (cytosol)
   Genes: gva:HMPREF0424_0360

2. Atp:(R)-5-Diphosphomevalonate Carboxy-Lyase (Adding Atp; Isopentenyl-Diphosphate-Forming) (rxn00829_c), EC 4.1.1.33
   5-diphosphomevalonate + ATP => Isopentenyldiphosphate + ADP + Phosphate + CO2  (cytosol)
   Genes: gva:HMPREF0424_0313

3. (2E,6E)-farnesyl diphosphate synthase (rxn38104_c), EC 2.5.1.10
   Isopentenyldiphosphate + Geranyldiphosphate => Farnesyldiphosphate + PPi + H+  (cytosol)
   Genes: gva:HMPREF0424_0690

4. Trans,Trans-Farnesyl-Diphosphate:Isopentenyl-Diphosphate Farnesyltranstransferase (rxn38099_c), EC 2.5.1.29
   Isopentenyldiphosphate + Farnesyldiphosphate => Geranylgeranyl diphosphate + PPi + H+  (cytosol)
   Genes: gva:HMPREF0424_0690

5. (2E,6E)-farnesyl diphosphate synthetase (rxn38135_c), EC 2.5.1.1
   DMAPP + Isopentenyldiphosphate => PPi + H+ + Geranyldiphosphate  (cytosol)
   Genes: gva:HMPREF0424_0690

6. Isopentenylpyrophosphate Isomerase (rxn19936_c), EC 5.3.3.2
   Isopentenyldiphosphate <=> DMAPP  (cytosol)
   Genes: gva:HMPREF0424_0314

7. Di-Trans,Poly-Cis-Decaprenyl-Diphosphate:Isopentenyl-Diphosphate (rxn32376_c), EC 2.5.1.31
   trans,trans,cis-Geranylgeranyl diphosphate + 7 Isopentenyldiphosphate => 7 PPi + 7 H+ + Bactoprenyl diphosphate  (cytosol)
   Genes: gva:HMPREF0424_0451

8. (E)-4-hydroxy-3-methylbut-2-en-1-yl diphosphate reductase (rxn26481_c), EC 1.17.1.2
   1-Hydroxy-2-methyl-2-butenyl 4-diphosphate + NADH + H+ => H2O + NAD + DMAPP  (cytosol)
   Genes: mtho:MOTHE_c13140

9. (E)-4-hydroxy-3-methylbut-2-en-1-yl diphosphate reductase (rxn19956_c), EC 1.17.1.2
   NADPH + H+ + 1-Hydroxy-2-methyl-2-butenyl 4-diphosphate => H2O + NADP + Isopentenyldiphosphate  (cytosol)
   Genes: mtho:MOTHE_c13140